sucrose degradation IV (sucrose phosphorylase) in Lactobacillus ultunensis DSM 16047
Subsystem of Generated by homology with MetaCyc database (JunGeng/Microbiota-D3), a genome-scale metabolic model of Lactobacillus ultunensis DSM 16047. It holds 3 reactions and 3 genes.

1. fructokinase;ATP:D-fructose 6-phosphotransferase;manno(fructo)kinase (FRUCTOKINASE-RXN), EC 2.7.1.4
   ATP + beta-D-fructofuranose -> ADP + beta-D-fructofuranose 6-phosphate + H+  (system)
   Genes: WP_007125843.1

2. phosphohexose isomerase;phosphoglucose isomerase;glucose-6-phosphate isomerase;Glucose-6-phosphate isomerase;glucose 6-phosphate isomerase (PGLUCISOM-RXN), EC 5.3.1.9
   D-glucose-6-phosphate <-> beta-D-fructofuranose 6-phosphate  (system)
   Genes: WP_007125324.1

3. phosphoglucomutase;alpha-phosphoglucomutase (PHOSPHOGLUCMUT-RXN), EC 5.4.2.2
   alpha-D-glucopyranose 1-phosphate <-> D-glucose-6-phosphate  (system)
   Genes: WP_007125251.1

Genes: WP_007125843.1, WP_007125251.1, WP_007125324.1